Methylglyoxal Metabolism in Lactobacillus plantarum WCFS1
Subsystem of EMBL GEMs Lactobacillus plantarum WCFS1, a genome-scale metabolic model of Lactobacillus plantarum WCFS1. It holds 3 reactions and 3 genes.
The model file names no subsystems; reactions are grouped by the subsystem or pathway that their identifiers have in BiGG, VMH, KEGG or MetaCyc, so a group may be only a fragment of its pathway.

1. Methylglyoxal synthase, EC 4.2.3.3
   Dihydroxyacetone phosphate => Methylglyoxal + Phosphate  (cytosol)
   Genes: none (spontaneous)

2. Aldose reductase (methylglyoxal), EC 1.1.1.-
   H+ + Methylglyoxal + Nicotinamide adenine dinucleotide phosphate - reduced => Acetol + Nicotinamide adenine dinucleotide phosphate  (cytosol)
   Genes: YP_004888271.1 or YP_004890971.1

3. L-Lactaldehyde:NADP+ 1-oxidoreductase, EC 1.2.1.49
   H+ + Methylglyoxal + Nicotinamide adenine dinucleotide phosphate - reduced => L-Lactaldehyde + Nicotinamide adenine dinucleotide phosphate  (cytosol)
   Genes: YP_004890656.1

Genes: YP_004888271.1, YP_004890971.1, YP_004890656.1